Path2Models BMID000000142592: Nicotinate and nicotinamide metabolism
Organism: Leuconostoc carnosum (strain JB16)
9 reactions and 6 genes.
The model assigns no subsystems; reactions are grouped by the KEGG pathway of their KEGG reaction, so a group may be only a fragment of its pathway. Arrows are two-way because the pipeline did not curate directions.

- H(+) + nicotinate + 5-phosphoribosyl diphosphate <-> diphosphate(3-) + nicotinate beta-D-ribonucleotide in the intracellular. Nicotinate D-ribonucleotide:diphosphate phosphoribosyltransferase (EC 2.4.2.11), encoded by C270_02860 or C270_05525.
- nicotinate beta-D-ribonucleotide + H2O <-> beta-D-ribosylnicotinate + phosphate in the intracellular. Nicotinate D-ribonucleotide phosphohydrolase (EC 3.1.3.5), encoded by C270_07410.
- H(+) + nicotinate beta-D-ribonucleotide + ATP <-> diphosphate(3-) + deamido-NAD(2-) in the intracellular. ATP:nicotinamide-nucleotide adenylyltransferase (EC 2.7.7.1, 2.7.7.18), encoded by C270_06050.
- H(+) + diphosphate(3-) + AMP + NAD(+) <-> NH4(+) + ATP + deamido-NAD(2-) in the intracellular. deamido-NAD+:ammonia ligase (AMP-forming) (EC 6.3.1.5, 6.3.5.1), encoded by C270_05530.
- H2O + ATP + deamido-NAD(2-) + L-glutamine zwitterion <-> H(+) + diphosphate(3-) + AMP + NAD(+) + L-glutamate in the intracellular. Deamido-NAD+:L-glutamine amido-ligase (AMP-forming) (EC 6.3.1.5, 6.3.5.1), encoded by C270_05530.
- H(+) + ATP + beta-nicotinamide D-ribonucleotide <-> diphosphate(3-) + NAD(+) in the intracellular. ATP:nicotinamide-nucleotide adenylyltransferase (EC 2.7.7.1, 2.7.7.18), encoded by C270_06050.
- H(+) + NADP(+) + ADP <-> ATP + NAD(+) in the intracellular. ATP:NAD+ 2'-phosphotransferase (EC 2.7.1.23), encoded by C270_02770.
- NADPH + NAD(+) <-> NADH(2-) + NADP(+) in the intracellular. NADPH:NAD+ oxidoreductase (EC 1.6.1.1, 1.6.1.2), encoded by C270_02770.
- H2O + beta-nicotinamide D-ribonucleotide <-> beta-nicotinamide D-riboside + phosphate in the intracellular. Nicotinamide ribonucleotide phosphohydrolase (EC 3.1.3.5), encoded by C270_07410.